Cardiolipin Biosynthesis CL(13:0/i-13:0/14:0/18:0) (SMP0196984)

Organism: Homo sapiens
Category: Metabolite Pathway / Metabolic

Summary:
Cardiolipin (CL) is an important component of the inner mitochondrial membrane where it constitutes about 20% of the total lipid composition. It is essential for the optimal function of numerous enzymes that are involved in mitochondrial energy metabolism (Wikipedia). Cardiolipin biosynthesis occurs mainly in the mitochondria, but there also exists an alternative synthesis route for CDP-diacylglycerol that takes place in the endoplasmic reticulum. This second route may supplement this pathway. All membrane-localized enzymes are coloured dark green in the image. First, dihydroxyacetone phosphate (or glycerone phosphate) from glycolysis is used by the cytosolic enzyme glycerol-3-phosphate dehydrogenase [NAD(+)] to synthesize sn-glycerol 3-phosphate. Second, the mitochondrial outer membrane enzyme glycerol-3-phosphate acyltransferase esterifies an acyl-group to the sn-1 position of sn-glycerol 3-phosphate to form 1-acyl-sn-glycerol 3-phosphate (lysophosphatidic acid or LPA). Third, the enzyme 1-acyl-sn-glycerol-3-phosphate acyltransferase converts LPA into phosphatidic acid (PA or 1,2-diacyl-sn-glycerol 3-phosphate) by esterifying an acyl-group to the sn-2 position of the glycerol backbone. PA is then transferred to the inner mitochondrial membrane to continue cardiolipin synthesis. Fourth, magnesium-dependent phosphatidate cytidylyltransferase catalyzes the conversion of PA into CDP-diacylglycerol. Fifth, CDP-diacylglycerol--glycerol-3-phosphate 3-phosphatidyltransferase synthesizes phosphatidylglycerophosphate (PGP). Sixth, phosphatidylglycerophosphatase and protein-tyrosine phosphatase dephosphorylates PGP to form phosphatidylglycerol (PG). Last, cardiolipin synthase catalyzes the synthesis of cardiolipin by transferring a phosphatidyl group from a second CDP-diacylglycerol to PG. It requires a divalent metal cation cofactor.

Reactions among these elements:
1. Dihydroxyacetone phosphate + NADH => Glycerol 3-phosphate + NAD; catalyst: Glycerol-3-phosphate dehydrogenase [NAD(+)], cytoplasmic (GPD1)

Proteins:
Glycerol-3-phosphate dehydrogenase [NAD(+)], cytoplasmic (GPD1, P21695); 1-Acyl-sn-glycerol-3-phosphate acyltransferase epsilon (AGPAT5, Q9NUQ2); Phosphatidate cytidylyltransferase 2 (CDS2, O95674); CDP-diacylglycerol--glycerol-3-phosphate 3-phosphatidyltransferase, mitochondrial (PGS1, Q32NB8); Phosphatidylglycerophosphatase and protein-tyrosine phosphatase 1 (PTPMT1, Q8WUK0); Cardiolipin synthase (CRLS1, Q9UJA2); Glycerol-3-phosphate acyltransferase

Genes in the diagram:
GPAM

Metabolites:
CDP-DG(14:0/18:0); Coenzyme A; Cytidine monophosphate; Cytidine triphosphate; Dihydroxyacetone phosphate; Glycerol 3-phosphate; Hydrogen Ion; Isotridecanoyl-CoA; NAD; NADH; PG(16:0/16:0); Phosphate; Pyrophosphate; Tridecanoyl-CoA; Water

References:
PMID 16678169, PMID 21173190, PMID 22409430, PMID 18238778, PMID 16460752, PMID 24549054, PMID 7772607, PMID 14702039, PMID 17974005